Path2Models BMID000000140669: Sulfur metabolism
Organism: Acaryochloris marina (strain MBIC 11017)
12 reactions and 25 genes.
The model assigns no subsystems; reactions are grouped by the KEGG pathway of their KEGG reaction, so a group may be only a fragment of its pathway. Arrows are two-way because the pipeline did not curate directions.

1. O3-acetyl-L-serine:hydrogen-sulfide 2-amino-2-carboxyethyltransferase, EC 2.5.1.47, 2.5.1.49, 2.5.1.65, 4.2.99.8
   acetate + L-cysteine zwitterion ⇌ O-acetyl-L-serine zwitterion + hydrogen sulfide  (intracellular)
   Genes: AM1_2417 or AM1_5090 or MetaCyc_GCZJ_6697_MONOMER or MetaCyc_GCZJ_2406_MONOMER or MetaCyc_GCZJ_5077_MONOMER

2. acetyl-CoA:L-serine O-acetyltransferase, EC 2.3.1.30
   CoA + O-acetyl-L-serine zwitterion ⇌ acetyl-CoA(4-) + L-serine  (intracellular)
   Genes: AM1_0935 or AM1_1002 or MetaCyc_GCZJ_926_MONOMER or MetaCyc_GCZJ_993_MONOMER

3. Hydrogen-sulfide:ferredoxin oxidoreductase, EC 1.8.7.1
   8 H(+) + 3 reduced ferredoxin + HSO(3)(-) ⇌ 3 oxidized ferredoxin + 3 H2O + hydrogen sulfide  (intracellular)
   Genes: AM1_3880 or MetaCyc_GCZJ_3867_MONOMER

4. hydrogen-sulfide:NADP+ oxidoreductase, EC 1.8.1.2, 1.8.2.2
   3 H2O + 3 NADP(+) + hydrogen sulfide ⇌ 3 H(+) + 3 NADPH + HSO(3)(-)  (intracellular)
   Genes: AM1_3880 or MetaCyc_GCZJ_3867_MONOMER

5. adenosine 3',5'-bisphosphate,sulfite:oxidized-thioredoxin oxidoreductase (3'-phosphoadenosine-5'-phosphosulfate -forming), EC 1.8.4.8
   H(+) + thioredoxin disulfide + adenosine 3',5'-bisphosphate + HSO(3)(-) ⇌ thioredoxin + 3'-phosphoadenosine-5'-phosphosulfate  (intracellular)
   Genes: AM1_0350 or AM1_0876 or MetaCyc_GCZJ_345_MONOMER or MetaCyc_GCZJ_867_MONOMER or MetaCyc_GCZJ_3867_MONOMER

6. ATP:adenylylsulfate 3'-phosphotransferase, EC 2.7.1.25
   H(+) + 3'-phosphoadenosine-5'-phosphosulfate + ADP ⇌ adenosine 5'-phosphosulfate + ATP  (intracellular)
   Genes: AM1_0406 or AM1_3672 or MetaCyc_GCZJ_400_MONOMER

7. ATP:sulfate adenylyltransferase, EC 2.7.7.4
   H(+) + ATP + sulfate ⇌ diphosphate(3-) + adenosine 5'-phosphosulfate  (intracellular)
   Genes: AM1_4564 or MetaCyc_GCZJ_4551_MONOMER

8. 3'-Phospho-5'-adenylyl sulfate 3'-phosphohydrolase, EC 3.1.3.7
   H2O + 3'-phosphoadenosine-5'-phosphosulfate ⇌ adenosine 5'-phosphosulfate + phosphate  (intracellular)
   Genes: AM1_3672 or AM1_0406

9. ADP:sulfate adenylyltransferase, EC 2.7.7.5
   H(+) + sulfate + ADP ⇌ adenosine 5'-phosphosulfate + phosphate  (intracellular)
   Genes: AM1_4564

10. Adenylylsulfate sulfohydrolase, EC 3.6.2.1
   H2O + adenosine 5'-phosphosulfate ⇌ 2 H(+) + AMP + sulfate  (intracellular)
   Genes: AM1_4564

11. hydrogen-sulfide:acceptor oxidoreductase, EC 1.8.99.1
   3 H2O + hydrogen sulfide + an oxidized electron acceptor ⇌ 6 H(+) + AH2 + HSO(3)(-)  (intracellular)
   Genes: AM1_3880 or MetaCyc_GCZJ_3867_MONOMER

12. thiosulfate:cyanide sulfurtranserase, EC 2.8.1.1
   H(+) + hydrogen cyanide + trioxidosulfanidosulfate(1-) ⇌ H(+) + isothiocyanic acid + HSO(3)(-)  (intracellular)
   Genes: MetaCyc_GCZJ_7837_MONOMER or MetaCyc_GCZJ_1132_MONOMER or MetaCyc_GCZJ_1872_MONOMER or MetaCyc_GCZJ_2652_MONOMER or MetaCyc_GCZJ_4718_MONOMER